KBase model GCF_000953135.1: Valine, leucine and isoleucine biosynthesis
Organism: Legionella fallonii LLAP-10
4 reactions and 6 genes.
The model file names no subsystems; reactions are grouped by the subsystem or pathway that their identifiers have in BiGG, VMH, KEGG or MetaCyc, so a group may be only a fragment of its pathway.

1. 3-Isopropylmalate hydro-lyase (rxn02811_c0), EC 4.2.1.33
   3-Isopropylmalate <=> H2O + 2-Isopropylmaleate  (cytosol)
   Genes: LFA_RS07865 or LFA_RS07870 or (LFA_RS07865 and LFA_RS07870)

2. 2-Isopropylmalate hydro-lyase (rxn02789_c0), EC 4.2.1.33
   2-Isopropylmalate <=> H2O + 2-Isopropylmaleate  (cytosol)
   Genes: LFA_RS07865 or LFA_RS07870 or (LFA_RS07865 and LFA_RS07870)

3. 3-Isopropylmalate:NAD+ oxidoreductase (rxn03062_c0), EC 1.1.1.85
   NAD + 3-Isopropylmalate <=> NADH + H+ + 2-isopropyl-3-oxosuccinate  (cytosol)
   Genes: LFA_RS07860 and LFA_RS19160 and LFA_RS19165

4. L-Isoleucine:NAD+ oxidoreductase(deaminating) (rxn01573_c0), EC 1.4.1.9
   H2O + NAD + L-Isoleucine <=> NADH + NH3 + H+ + 3MOP  (cytosol)
   Genes: LFA_RS13020

Genes: LFA_RS07865, LFA_RS07870, LFA_RS07860, LFA_RS19160, LFA_RS19165, LFA_RS13020